AGORA2 Hafnia alvei ATCC 51873: Terpenoid backbone biosynthesis
Organism: Hafnia alvei ATCC 51873
15 reactions and 9 genes.
Reactions are grouped by the subsystem they have in other AGORA2 strains.

- Glyceraldehyde 3-phosphate + H+ + Pyruvate => CO2 + 1-deoxy-D-xylulose 5-phosphate in the cytoplasm. 1-deoxy-D-xylulose 5-phosphate synthase (EC 4.1.3.37), encoded by 1002364.3.4110.peg. MetaNetX MNXR55306.
- 1-deoxy-D-xylulose 5-phosphate + H+ + NADPH <=> 2-C-methyl-D-erythritol 4-phosphate + NADP+ in the cytoplasm. 1-deoxy-D-xylulose reductoisomerase, reversible (EC 1.1.1.267), encoded by g.23113.CDS.2036. MetaNetX MNXR1818.
- 2-C-methyl-D-erythritol 4-phosphate + CTP + H+ => 4-(cytidine 5-diphospho)-2-C-methyl-D-erythritol + Diphosphate in the cytoplasm. 2-C-methyl-D-erythritol 4-phosphate cytidylyltransferase (EC 2.7.7.60), encoded by g.23113.CDS.1667. MetaNetX MNXR69431.
- 4-(cytidine 5-diphospho)-2-C-methyl-D-erythritol + ATP => 2-phospho-4-(cytidine 5-diphospho)-2-C-methyl-D-erythritol + ADP + H+ in the cytoplasm. 4-(cytidine 5-diphospho)-2-C-methyl-D-erythritol kinase (EC 2.7.1.148), encoded by g.23113.CDS.647. MetaNetX MNXR1102.
- 2-phospho-4-(cytidine 5-diphospho)-2-C-methyl-D-erythritol => 2-C-methyl-D-erythritol 2,4-cyclodiphosphate + CMP in the cytoplasm. 2-C-methyl-D-erythritol 2,4-cyclodiphosphate synthase (EC 4.6.1.12), encoded by g.23113.CDS.1159. MetaNetX MNXR3474.
- 2-C-methyl-D-erythritol 2,4-cyclodiphosphate + NADH => 1-hydroxy-2-methyl-2-(E)-butenyl 4-diphosphate + H2O + NAD+ in the cytoplasm. 2C-methyl-D-erythritol 2,4 cyclodiphosphate dehydratase (EC 1.17.7.1), encoded by g.23113.CDS.2978. MetaNetX MNXR55700.
- 1-hydroxy-2-methyl-2-(E)-butenyl 4-diphosphate + H+ + NADH => Dimethylallyl diphosphate + H2O + NAD+ in the cytoplasm. 1-hydroxy-2-methyl-2-(E)-butenyl 4-diphosphate reductase (dmpp) (EC 1.17.1.2), encoded by g.23113.CDS.324. MetaNetX MNXR68731.
- 1-hydroxy-2-methyl-2-(E)-butenyl 4-diphosphate + H+ + NADPH <=> Dimethylallyl diphosphate + H2O + NADP+ in the cytoplasm. 4-hydroxy-3-methylbut-2-enyl diphosphate reductase (NADP), reversible (EC 1.17.1.2), encoded by g.23113.CDS.324. MetaNetX MNXR71767.
- 1-hydroxy-2-methyl-2-(E)-butenyl 4-diphosphate + H+ + NADH => H2O + Isopentenyl diphosphate + NAD+ in the cytoplasm. 1-hydroxy-2-methyl-2-(E)-butenyl 4-diphosphate reductase (ipdp) (EC 1.17.1.2), encoded by g.23113.CDS.324. MetaNetX MNXR55660.
- 2-trans,6-trans,10-trans-geranylgeranyl diphosphate(3-) + Isopentenyl diphosphate => all-trans-Pentaprenyl diphosphate + Diphosphate in the cytoplasm. geranylgeranyltranstransferase (EC 2.5.1.81), encoded by g.23113.CDS.2613 or g.23113.CDS.4311. MetaNetX MNXR71442.
- Isopentenyl diphosphate + all-trans-Pentaprenyl diphosphate => all-trans-Hexaprenyl diphosphate + Diphosphate in the cytoplasm. trans-pentaprenyltranstransferase (EC 2.5.1.90), encoded by g.23113.CDS.2613 or g.23113.CDS.4311. MetaNetX MNXR74519.
- all-trans-Hexaprenyl diphosphate + Isopentenyl diphosphate => all-trans-Heptaprenyl diphosphate + Diphosphate in the cytoplasm. trans-hexaprenyltranstransferase (EC 2.5.1.30), encoded by g.23113.CDS.4311 or g.23113.CDS.2613. MetaNetX MNXR69238.
- all-trans-Heptaprenyl diphosphate + Isopentenyl diphosphate => all-trans-Octaprenyl diphosphate + Diphosphate in the cytoplasm. all-trans-Heptaprenyltransferase (EC 2.5.1.90), encoded by g.23113.CDS.4311 or g.23113.CDS.2613. MetaNetX MNXR74518.
- Farnesyl diphosphate + 4 Isopentenyl diphosphate => all-trans-Heptaprenyl diphosphate + 4 Diphosphate in the cytoplasm. prenyl transferase (EC 2.5.1.30), no gene assigned.
- 1-hydroxy-2-methyl-2-(E)-butenyl 4-diphosphate + H+ + NADPH => H2O + Isopentenyl diphosphate + NADP+ in the cytoplasm. isopentenyl-diphosphateNAD(P)+ oxidoreductase (EC 1.17.1.2), encoded by g.23113.CDS.324. MetaNetX MNXR57060.